Methane metabolism in an organism or community that the file does not name
Subsystem of gimme_rna_output (diCenzo-GC/Tn-Core), a genome-scale metabolic model of an organism or community that the file does not name. It holds 5 reactions and 10 genes.
The model file names no subsystems; reactions are grouped by the subsystem or pathway that their identifiers have in BiGG, VMH, KEGG or MetaCyc, so a group may be only a fragment of its pathway.

1. D-Fructose-1,6-bisphosphate D-glyceraldehyde-3-phosphate-lyase (rxn00786_c0), EC 4.1.2.13
   D-fructose-1,6-bisphosphate -> Glycerone-phosphate + Glyceraldehyde3-phosphate  (cytosol)
   Genes: (smb21192 or smb20199) or smc03983
   Note: PROTEIN_ASSOCIATION:((cbbA2 or cbbA) or fbaB);KEGG_RID:R01068;PROTEIN_CLASS:4.1.2.13

2. D-Fructose-1,6-bisphosphate 1-phosphohydrolase (rxn00549_c0), EC 3.1.3.11
   H2O + D-fructose-1,6-bisphosphate -> H+ + Phosphate + D-fructose-6-phosphate  (cytosol)
   Genes: smb20202
   Note: PROTEIN_ASSOCIATION:(cbbF);KEGG_RID:R00762;PROTEIN_CLASS:3.1.3.11

3. S-(hydroxymethyl)glutathione synthase (rxn04791), EC 4.4.1.22
   Formaldehyde + GSH -> S-(Hydroxymethyl)glutathione  (cytosol)
   Genes: smb20186
   Note: PROTEIN_ASSOCIATION:smb20186;PROTEIN_CLASS:4.4.1.22

4. S-(hydroxymethyl)glutathione dehydrogenase (rxn04792), EC 1.-.-.-, 1.1.1.284
   NAD + S-(Hydroxymethyl)glutathione -> H+ + NADH + S-Formylglutathione  (cytosol)
   Genes: smb20170 or smc01270 or sma2113
   Note: PROTEIN_ASSOCIATION:(fdh or adhC1 or adhC2);PROTEIN_CLASS:1.1.1.284

5. S-Formylglutathione hydrolase (rxn00377), EC 3.1.2.12
   H2O + S-Formylglutathione -> H+ + Formate + GSH  (cytosol)
   Genes: smb20171 or smc01273
   Note: PROTEIN_ASSOCIATION:(smb20171 or smc01273);PROTEIN_CLASS:1.1.1.284

Genes: smb21192, smb20199, smc03983, smb20202, smb20186, smb20170, smc01270, sma2113, smb20171, smc01273